Pyruvate metabolism in an organism or community that the file does not name
Subsystem of pst_feeder (gregmedlock/psy_recon), a genome-scale metabolic model of an organism or community that the file does not name. It holds 5 reactions and 6 genes.
The model file names no subsystems; reactions are grouped by the subsystem or pathway that their identifiers have in BiGG, VMH, KEGG or MetaCyc, so a group may be only a fragment of its pathway.

1. Pyruvaldehyde:NAD+ oxidoreductase (rxn00149_c), EC 1.2.1.22, 1.2.1.23, 1.2.1.3
   NAD + 2-Oxopropanal + H2O <-> NADH + Pyruvate + 2 H+  (cytosol)
   Genes: PSPTO_2680

2. ATP:pyruvate,water phosphotransferase (rxn00147_c), EC 2.7.9.2
   ATP + Pyruvate + H2O -> Phosphate + AMP + Phosphoenolpyruvate + 3 H+  (cytosol)
   Genes: PSPTO_2292

3. acetyl-CoA:glyoxylate C-acetyltransferase (thioester-hydrolysing, carboxymethyl-forming) (rxn00330_c), EC 2.3.3.9, 4.1.3.2
   H2O + Acetyl-CoA + Glyoxalate -> CoA + H+ + L-Malate  (cytosol)
   Genes: PSPTO_0480 or PSPTO_3559

4. (S)-malate:NAD+ oxidoreductase (decarboxylating) (rxn00159_c), EC 1.1.1.38, 1.1.1.39
   L-Malate + NAD -> CO2 + NADH + Pyruvate  (cytosol)
   Genes: PSPTO_3924

5. (S)-Malate:NADP+ oxidoreductase(oxaloacetate-decarboxylating) (rxn00161_c), EC 1.1.1.40
   NADP + L-Malate -> NADPH + CO2 + Pyruvate  (cytosol)
   Genes: PSPTO_5134

Genes: PSPTO_2292, PSPTO_2680, PSPTO_3924, PSPTO_5134, PSPTO_0480, PSPTO_3559